Betalain biosynthesis in Pseudomonas putida S16
Subsystem of Path2Models BMID000000140458, a genome-scale metabolic model of Pseudomonas putida S16. It holds 7 reactions and 2 genes.
The model assigns no subsystems; reactions are grouped by the KEGG pathway of their KEGG reaction, so a group may be only a fragment of its pathway. Arrows are two-way because the pipeline did not curate directions.

1. R08827
   H(+) + H2O + Dopaxanthin <-> Betalamic acid + L-dopa zwitterion  (intracellular)

2. R08835
   H(+) + Miraxanthin-V + H2O <-> dopamine + Betalamic acid  (intracellular)

3. R08821
   H2O + Betanidin <-> H(+) + Betalamic acid + leucodopachrome  (intracellular)

4. R08825
   H(+) + H2O + Portulacaxanthin II <-> Betalamic acid + L-tyrosine zwitterion  (intracellular)

5. 1,2-Benzenediol:oxygen oxidoreductase, EC 1.10.3.1, 1.14.18.1
   dioxygen + 2 L-tyrosine zwitterion <-> 2 L-dopa zwitterion  (intracellular)
   Genes: MetaCyc_GH0R_2640_MONOMER

6. 3,4-Dihydroxy-L-phenylalanine carboxy-lyase, EC 4.1.1.25, 4.1.1.28
   H(+) + L-dopa zwitterion <-> CO(2) + dopamine  (intracellular)
   Genes: MetaCyc_GH0R_2067_MONOMER

7. R02962
   H(+) + leucodopachrome <-> L-dopaquinone zwitterion  (intracellular)